Gut microbiome atlas model msp_0107: Glyoxylate and dicarboxylate metabolism
Organism: Anaerostipes hadrus 1 (metagenomic species pangenome msp_0107)
12 reactions.
The model file names no subsystems; reactions are grouped by the subsystem or pathway that their identifiers have in BiGG, VMH, KEGG or MetaCyc, so a group may be only a fragment of its pathway.

- 4-Hydroxy-2-oxoglutarate => Pyruvate + Glyoxalate in the cytosol. 4-Hydroxy-2-oxoglutarate glyoxylate-lyase (EC 4.1.3.16, 4.1.1.3, 4.1.2.14), no gene assigned.
- NADPH + Glyoxalate + H+ => NADP + Glycolate in the cytosol. Glycolate:NADP+ oxidoreductase (EC 1.1.1.79, 1.1.1.26), no gene assigned.
- O2 + Glycolate => H2O2 + Glyoxalate in the cytosol. (S)-2-Hydroxy-acid:oxygen 2-oxidoreductase (EC 1.1.3.15), no gene assigned.
- NADH + Glyoxalate + H+ => NAD + Glycolate in the cytosol. Glycolate:NAD+ oxidoreductase (EC 1.1.1.26, 1.1.1.29), no gene assigned.
- NAD + Formate => NADH + CO2 in the cytosol. Formate:NAD+ oxidoreductase (EC 1.2.1.2), no gene assigned.
- NAD + Glycine + Tetrahydrofolate <=> NADH + CO2 + NH3 + 5-10-Methylenetetrahydrofolate in the cytosol. glycine synthase (EC 2.1.2.10), no gene assigned.
- H2O + 2-Phosphoglycolate => Phosphate + H+ + Glycolate in the cytosol. 2-Phosphoglycolate phosphohydrolase (EC 3.1.3.18), no gene assigned.
- NAD + 1,2-Ethanediol <=> NADH + H+ + Glycolaldehyde in the cytosol. Glycol:NAD+ oxidoreductase (EC 1.1.1.77), no gene assigned.
- NADPH + H+ + Acetoacetyl-CoA => NADP + (R)-3-Hydroxybutanoyl-CoA in the cytosol. (R)-3-Hydroxybutanoyl-CoA:NADP+ oxidoreductase (EC 1.1.1.36), no gene assigned.
- NADH + H+ + Oxaloglycolate => NAD + meso-Tartrate in the cytosol. meso-Tartaric acid:NAD+ oxidoreductase (EC 1.1.1.93), no gene assigned.
- NADH + H+ + Oxaloglycolate => NAD + Tartrate in the cytosol. tartrate dehydrogenase (EC 1.1.1.93), no gene assigned.
- 2-Oxoglutarate + L-Glutamine + 2 H+ + 2 Reducedferredoxin => 2 L-Glutamate + 2 Oxidizedferredoxin in the cytosol. L-Glutamate:ferredoxin oxidoreductase (transaminating) (EC 1.4.7.1), no gene assigned.